# Metabolic pathways - Lolium rigidum (rigid ryegrass) (part 3 of 11)
KEGG pathway lrd01100
Organism: Lolium rigidum (rigid ryegrass) (Eukaryotes > Plants > Monocots > Grass family)
Derived from the reference map by orthology, which does not show that the pathway is active here.

[Lysine biosynthesis, DAP aminotransferase pathway, aspartate => lysine (module M00527, complete in this genome)]
Step 3: L-Aspartate 4-semialdehyde <=> (2S,4S)-4-Hydroxy-2,3,4,5-tetrahydrodipicolinate. L-Aspartate 4-semialdehyde + Pyruvate <=> (2S,4S)-4-Hydroxy-2,3,4,5-tetrahydrodipicolinate + H2O (R10147, EC 4.3.3.7). Catalysed by 4-hydroxy-tetrahydrodipicolinate synthase: 124677679, 124677834.
Step 4: (2S,4S)-4-Hydroxy-2,3,4,5-tetrahydrodipicolinate <=> 2,3,4,5-Tetrahydrodipicolinate. 2,3,4,5-Tetrahydrodipicolinate + NAD+ + H2O <=> (2S,4S)-4-Hydroxy-2,3,4,5-tetrahydrodipicolinate + NADH + H+ (R04198, EC 1.17.1.8). Catalysed by 4-hydroxy-tetrahydrodipicolinate reductase: 124697310, 124701880, 124708389, 124708469. Alternatively: 2,3,4,5-Tetrahydrodipicolinate + NADP+ + H2O <=> (2S,4S)-4-Hydroxy-2,3,4,5-tetrahydrodipicolinate + NADPH + H+ (R04199, EC 1.17.1.8). Catalysed by 4-hydroxy-tetrahydrodipicolinate reductase: 124697310, 124701880, 124708389, 124708469.
Step 5: 2,3,4,5-Tetrahydrodipicolinate <=> LL-2,6-Diaminoheptanedioate. LL-2,6-Diaminoheptanedioate + 2-Oxoglutarate <=> 2,3,4,5-Tetrahydrodipicolinate + L-Glutamate + H2O (R07613, EC 2.6.1.83). Catalysed by LL-diaminopimelate aminotransferase: 124696398, 124702193, 124702239.
Step 6: LL-2,6-Diaminoheptanedioate <=> meso-2,6-Diaminoheptanedioate (R02735, EC 5.1.1.7). Catalysed by diaminopimelate epimerase: 124653240, 124653783.
Step 7: meso-2,6-Diaminoheptanedioate <=> L-Lysine. meso-2,6-Diaminoheptanedioate <=> L-Lysine + CO2 (R00451, EC 4.1.1.20). Catalysed by diaminopimelate decarboxylase: 124654606, 124654678.

[Deoxyribonucleotide biosynthesis, ADP/GDP/CDP/UDP => dATP/dGTP/dCTP/dUTP (module M00053, complete in this genome)]
Step 1: ADP <=> dADP. dADP + Thioredoxin disulfide + H2O <=> Thioredoxin + ADP (R02017, EC 1.17.4.1). Catalysed by ribonucleoside-diphosphate reductase subunit M1: 124669991, 124681805, 124688827, 124688835; ribonucleoside-diphosphate reductase subunit M2: 124673029, 124675296, 124678627.
Step 2: dADP <=> dATP. ATP + dADP <=> ADP + dATP (R01137, EC 2.7.4.6). Catalysed by nucleoside-diphosphate kinase: 124648080, 124652387, 124654352, 124670324, 124708896.
Step 3: New starting compound: GDP <=> dGDP. dGDP + Thioredoxin disulfide + H2O <=> GDP + Thioredoxin (R02019, EC 1.17.4.1). Catalysed by ribonucleoside-diphosphate reductase subunit M1: 124669991, 124681805, 124688827, 124688835; ribonucleoside-diphosphate reductase subunit M2: 124673029, 124675296, 124678627.
Step 4: dGDP <=> dGTP. ATP + dGDP <=> ADP + dGTP (R01857, EC 2.7.4.6). Catalysed by nucleoside-diphosphate kinase: 124648080, 124652387, 124654352, 124670324, 124708896.
Step 5: New starting compound: CDP <=> dCDP. dCDP + Thioredoxin disulfide + H2O <=> Thioredoxin + CDP (R02024, EC 1.17.4.1). Catalysed by ribonucleoside-diphosphate reductase subunit M1: 124669991, 124681805, 124688827, 124688835; ribonucleoside-diphosphate reductase subunit M2: 124673029, 124675296, 124678627.
Step 6: dCDP <=> dCTP. ATP + dCDP <=> ADP + dCTP (R02326, EC 2.7.4.6). Catalysed by nucleoside-diphosphate kinase: 124648080, 124652387, 124654352, 124670324, 124708896.
Step 7: New starting compound: UDP <=> dUDP. dUDP + Thioredoxin disulfide + H2O <=> Thioredoxin + UDP (R02018, EC 1.17.4.1). Catalysed by ribonucleoside-diphosphate reductase subunit M1: 124669991, 124681805, 124688827, 124688835; ribonucleoside-diphosphate reductase subunit M2: 124673029, 124675296, 124678627.
Step 8: dUDP <=> dUTP. ATP + dUDP <=> ADP + dUTP (R02331, EC 2.7.4.6). Catalysed by nucleoside-diphosphate kinase: 124648080, 124652387, 124654352, 124670324, 124708896.

[Leucine degradation, leucine => acetoacetate + acetyl-CoA (module M00036, complete in this genome)]
Step 1: L-Leucine <=> 4-Methyl-2-oxopentanoate. L-Leucine + 2-Oxoglutarate <=> 4-Methyl-2-oxopentanoate + L-Glutamate (R01090, EC 2.6.1.42). Catalysed by branched-chain amino acid aminotransferase: 124651985, 124654512, 124675805, 124676262, 124694291, 124694563, 124697030, 124706180.
Step 2: 4-Methyl-2-oxopentanoate + Enzyme N6-(lipoyl)lysine => [Dihydrolipoyllysine-residue (2-methylpropanoyl)transferase] S-(3-methylbutanoyl)dihydrolipoyllysine. 4-Methyl-2-oxopentanoate + Thiamin diphosphate <=> 3-Methyl-1-hydroxybutyl-ThPP + CO2 (R07601, EC 1.2.4.4). Catalysed by 2-oxoisovalerate dehydrogenase E1 component subunit alpha: 124654040, 124655392; 2-oxoisovalerate dehydrogenase E1 component subunit beta: 124676266. Then: 3-Methyl-1-hydroxybutyl-ThPP + Enzyme N6-(lipoyl)lysine <=> [Dihydrolipoyllysine-residue (2-methylpropanoyl)transferase] S-(3-methylbutanoyl)dihydrolipoyllysine + Thiamin diphosphate (R07602, EC 1.2.4.4). Catalysed by 2-oxoisovalerate dehydrogenase E1 component subunit alpha: 124654040, 124655392; 2-oxoisovalerate dehydrogenase E1 component subunit beta: 124676266.
Step 3: [Dihydrolipoyllysine-residue (2-methylpropanoyl)transferase] S-(3-methylbutanoyl)dihydrolipoyllysine <=> 3-Methylbutanoyl-CoA + Enzyme N6-(dihydrolipoyl)lysine. 3-Methylbutanoyl-CoA + Enzyme N6-(dihydrolipoyl)lysine <=> CoA + [Dihydrolipoyllysine-residue (2-methylpropanoyl)transferase] S-(3-methylbutanoyl)dihydrolipoyllysine (R04097, EC 2.3.1.168). Catalysed by 2-oxoisovalerate dehydrogenase E2 component (dihydrolipoyl transacylase): 124659419, 124659470.
Step 4: Enzyme N6-(dihydrolipoyl)lysine <=> Enzyme N6-(lipoyl)lysine. Reaction R07618 (124646611, 124660301, 124662671, 124662672, 124706791, 124707935), as in step 6 of module M00009.
Step 5: From the product of step 3: 3-Methylbutanoyl-CoA <=> 3-Methylcrotonyl-CoA. 3-Methylbutanoyl-CoA + FAD <=> 3-Methylcrotonyl-CoA + FADH2 (R04095, EC 1.3.8.4, 1.3.8.7). Catalysed by acyl-CoA dehydrogenase: 124677246; isovaleryl-CoA dehydrogenase: 124708446.
Step 6: 3-Methylcrotonyl-CoA <=> 3-Methylglutaconyl-CoA. ATP + 3-Methylcrotonyl-CoA + HCO3- <=> ADP + Orthophosphate + 3-Methylglutaconyl-CoA (R04138, EC 6.4.1.4). Catalysed by 3-methylcrotonyl-CoA carboxylase alpha subunit: 124655857; 3-methylcrotonyl-CoA carboxylase beta subunit: 124683040.
Step 7: 3-Methylglutaconyl-CoA <=> (S)-3-Hydroxy-3-methylglutaryl-CoA. Reaction R02085. No gene is listed for this step.
Step 8: (S)-3-Hydroxy-3-methylglutaryl-CoA <=> Acetoacetate. (S)-3-Hydroxy-3-methylglutaryl-CoA <=> Acetyl-CoA + Acetoacetate (R01360, EC 4.1.3.4). Catalysed by hydroxymethylglutaryl-CoA lyase: 124651829, 124666484, 124690528.

[Shikimate pathway, phosphoenolpyruvate + erythrose-4P => chorismate (module M00022, complete in this genome)]
Step 1: Phosphoenolpyruvate + D-Erythrose 4-phosphate <=> 2-Dehydro-3-deoxy-D-arabino-heptonate 7-phosphate. Phosphoenolpyruvate + D-Erythrose 4-phosphate + H2O <=> 2-Dehydro-3-deoxy-D-arabino-heptonate 7-phosphate + Orthophosphate (R01826, EC 2.5.1.54). Catalysed by 3-deoxy-7-phosphoheptulonate synthase: 124670345, 124670428, 124681979, 124685169, 124702618, 124704245.
Step 2: 2-Dehydro-3-deoxy-D-arabino-heptonate 7-phosphate <=> 3-Dehydroquinate. 2-Dehydro-3-deoxy-D-arabino-heptonate 7-phosphate <=> 3-Dehydroquinate + Orthophosphate (R03083, EC 4.2.3.4). Catalysed by 3-dehydroquinate synthase: 124653091, 124654618.
Step 3: 3-Dehydroquinate <=> 3-Dehydroshikimate. 3-Dehydroquinate <=> 3-Dehydroshikimate + H2O (R03084, EC 4.2.1.10). Catalysed by 3-dehydroquinate dehydratase / shikimate dehydrogenase: 124652068, 124661053.
Step 4: 3-Dehydroshikimate <=> Shikimate. Shikimate + NADP+ <=> 3-Dehydroshikimate + NADPH + H+ (R02413, EC 1.1.1.25). Catalysed by 3-dehydroquinate dehydratase / shikimate dehydrogenase: 124652068, 124661053.
Step 5: Shikimate <=> Shikimate 3-phosphate. ATP + Shikimate <=> ADP + Shikimate 3-phosphate (R02412, EC 2.7.1.71). Catalysed by shikimate kinase: 124665446, 124670004, 124673786, 124674004.
Step 6: Shikimate 3-phosphate <=> 5-O-(1-Carboxyvinyl)-3-phosphoshikimate. Phosphoenolpyruvate + Shikimate 3-phosphate <=> Orthophosphate + 5-O-(1-Carboxyvinyl)-3-phosphoshikimate (R03460, EC 2.5.1.19). Catalysed by 3-phosphoshikimate 1-carboxyvinyltransferase: 124684991, 124685020.
Step 7: 5-O-(1-Carboxyvinyl)-3-phosphoshikimate <=> Chorismate. 5-O-(1-Carboxyvinyl)-3-phosphoshikimate <=> Chorismate + Orthophosphate (R01714, EC 4.2.3.5). Catalysed by chorismate synthase: 124701974.

[Histidine biosynthesis, PRPP => histidine (module M00026, complete in this genome)]
Step 1: 5-Phospho-alpha-D-ribose 1-diphosphate <=> 1-(5-Phospho-D-ribosyl)-ATP. Reaction R01071. No gene is listed for this step.
Step 2: 1-(5-Phospho-D-ribosyl)-ATP <=> Phosphoribosyl-AMP. Reaction R04035. No gene is listed for this step.
Step 3: Phosphoribosyl-AMP <=> 5-(5-Phospho-D-ribosylaminoformimino)-1-(5-phosphoribosyl)-imidazole-4-carboxamide. Reaction R04037. No gene is listed for this step.
Step 4: 5-(5-Phospho-D-ribosylaminoformimino)-1-(5-phosphoribosyl)-imidazole-4-carboxamide <=> N-(5'-Phospho-D-1'-ribulosylformimino)-5-amino-1-(5''-phospho-D-ribosyl)-4-imidazolecarboxamide (R04640, EC 5.3.1.16). Catalysed by phosphoribosylformimino-5-aminoimidazole carboxamide ribotide isomerase: 124706583.
Step 5: N-(5'-Phospho-D-1'-ribulosylformimino)-5-amino-1-(5''-phospho-D-ribosyl)-4-imidazolecarboxamide <=> D-erythro-1-(Imidazol-4-yl)glycerol 3-phosphate. N-(5'-Phospho-D-1'-ribulosylformimino)-5-amino-1-(5''-phospho-D-ribosyl)-4-imidazolecarboxamide + L-Glutamine <=> D-erythro-1-(Imidazol-4-yl)glycerol 3-phosphate + 1-(5'-Phosphoribosyl)-5-amino-4-imidazolecarboxamide + L-Glutamate (R04558, EC 4.3.2.10). Catalysed by imidazole glycerol-phosphate synthase: 124695222, 124701950.
Step 6: D-erythro-1-(Imidazol-4-yl)glycerol 3-phosphate <=> 3-(Imidazol-4-yl)-2-oxopropyl phosphate. D-erythro-1-(Imidazol-4-yl)glycerol 3-phosphate <=> 3-(Imidazol-4-yl)-2-oxopropyl phosphate + H2O (R03457, EC 4.2.1.19). Catalysed by imidazoleglycerol-phosphate dehydratase: 124701986.
Step 7: 3-(Imidazol-4-yl)-2-oxopropyl phosphate <=> L-Histidinol phosphate. L-Histidinol phosphate + 2-Oxoglutarate <=> 3-(Imidazol-4-yl)-2-oxopropyl phosphate + L-Glutamate (R03243, EC 2.6.1.9). Catalysed by histidinol-phosphate aminotransferase: 124692969.
Step 8: L-Histidinol phosphate <=> L-Histidinol. L-Histidinol phosphate + H2O <=> L-Histidinol + Orthophosphate (R03013, EC 3.1.3.15). Catalysed by inositol-phosphate phosphatase / L-galactose 1-phosphate phosphatase / histidinol-phosphatase: 124665501.
Step 9: L-Histidinol <=> L-Histidinal. L-Histidinol + NAD+ <=> L-Histidinal + NADH + H+ (R03012, EC 1.1.1.23). Catalysed by histidinol dehydrogenase: 124674855.
Step 10: L-Histidinal <=> L-Histidine. L-Histidinal + H2O + NAD+ <=> L-Histidine + NADH + H+ (R01163, EC 1.1.1.23). Catalysed by histidinol dehydrogenase: 124674855.

[C5 isoprenoid biosynthesis, mevalonate pathway (module M00095, complete in this genome)]
Step 1: Acetyl-CoA <=> Acetoacetyl-CoA. Reaction R00238 (124652828, 124661093, 124661114, 124674268, 124674765, 124650647, 124691063, 124693535), as in step 28 of module M00087.
Step 2: Acetoacetyl-CoA + Acetyl-CoA <=> (S)-3-Hydroxy-3-methylglutaryl-CoA. (S)-3-Hydroxy-3-methylglutaryl-CoA + CoA <=> Acetyl-CoA + H2O + Acetoacetyl-CoA (R01978, EC 2.3.3.10). Catalysed by hydroxymethylglutaryl-CoA synthase: 124685295, 124697794, 124701103, 124701252.
Step 3: (S)-3-Hydroxy-3-methylglutaryl-CoA <=> (R)-Mevalonate. (R)-Mevalonate + CoA + 2 NADP+ <=> (S)-3-Hydroxy-3-methylglutaryl-CoA + 2 NADPH + 2 H+ (R02082, EC 1.1.1.34). Catalysed by hydroxymethylglutaryl-CoA reductase (NADPH): 124649117, 124654551, 124681478, 124688160.
Step 4: (R)-Mevalonate <=> (R)-5-Phosphomevalonate. ATP + (R)-Mevalonate <=> ADP + (R)-5-Phosphomevalonate (R02245, EC 2.7.1.36). Catalysed by mevalonate kinase: 124663608.
Step 5: (R)-5-Phosphomevalonate <=> (R)-5-Diphosphomevalonate. ATP + (R)-5-Phosphomevalonate <=> ADP + (R)-5-Diphosphomevalonate (R03245, EC 2.7.4.2). Catalysed by phosphomevalonate kinase: 124655995, 124701970.
Step 6: (R)-5-Diphosphomevalonate <=> Isopentenyl diphosphate. ATP + (R)-5-Diphosphomevalonate <=> ADP + Orthophosphate + Isopentenyl diphosphate + CO2 (R01121, EC 4.1.1.33). Catalysed by diphosphomevalonate decarboxylase: 124661547.
Step 7: Isopentenyl diphosphate <=> Dimethylallyl diphosphate. Reaction R01123 (124670018, 124679373, 124705380, 124706510), as in step 8 of module M00096.

[Valine/isoleucine biosynthesis, pyruvate => valine / 2-oxobutanoate => isoleucine (module M00019, complete in this genome)]
Step 1: Pyruvate <=> (S)-2-Acetolactate. (S)-2-Acetolactate + CO2 <=> 2 Pyruvate (R00226, EC 2.2.1.6). Catalysed by acetolactate synthase I/II/III large subunit: 124659608, 124660586; acetolactate synthase I/III small subunit: 124692632, 124699776.
Step 2: (S)-2-Acetolactate => 3-Hydroxy-3-methyl-2-oxobutanoic acid. Reaction R05071. No gene is listed for this step.
Step 3: 3-Hydroxy-3-methyl-2-oxobutanoic acid => (R)-2,3-Dihydroxy-3-methylbutanoate. Reaction R04440. No gene is listed for this step.
Step 4: (R)-2,3-Dihydroxy-3-methylbutanoate <=> 3-Methyl-2-oxobutanoic acid. (R)-2,3-Dihydroxy-3-methylbutanoate <=> 3-Methyl-2-oxobutanoic acid + H2O (R04441, EC 4.2.1.9). Catalysed by dihydroxy-acid dehydratase: 124681057.
Step 5: 3-Methyl-2-oxobutanoic acid <=> L-Valine. L-Valine + 2-Oxoglutarate <=> 3-Methyl-2-oxobutanoic acid + L-Glutamate (R01214, EC 2.6.1.42). Catalysed by branched-chain amino acid aminotransferase: 124651985, 124654512, 124675805, 124676262, 124694291, 124694563, 124697030, 124706180.
Step 6: New starting compound: 2-Oxobutanoate <=> (S)-2-Aceto-2-hydroxybutanoate. Pyruvate + 2-Oxobutanoate <=> (S)-2-Aceto-2-hydroxybutanoate + CO2 (R08648, EC 2.2.1.6). Catalysed by acetolactate synthase I/II/III large subunit: 124659608, 124660586; acetolactate synthase I/III small subunit: 124692632, 124699776.
Step 7: (S)-2-Aceto-2-hydroxybutanoate => (R)-3-Hydroxy-3-methyl-2-oxopentanoate. Reaction R05069. No gene is listed for this step.
Step 8: (R)-3-Hydroxy-3-methyl-2-oxopentanoate => (R)-2,3-Dihydroxy-3-methylpentanoate. Reaction R05068. No gene is listed for this step.
Step 9: (R)-2,3-Dihydroxy-3-methylpentanoate <=> (S)-3-Methyl-2-oxopentanoic acid. (R)-2,3-Dihydroxy-3-methylpentanoate <=> (S)-3-Methyl-2-oxopentanoic acid + H2O (R05070, EC 4.2.1.9). Catalysed by dihydroxy-acid dehydratase: 124681057.
Step 10: (S)-3-Methyl-2-oxopentanoic acid <=> L-Isoleucine. L-Isoleucine + 2-Oxoglutarate <=> (S)-3-Methyl-2-oxopentanoic acid + L-Glutamate (R02199, EC 2.6.1.42). Catalysed by branched-chain amino acid aminotransferase: 124651985, 124654512, 124675805, 124676262, 124694291, 124694563, 124697030, 124706180.

[Tryptophan biosynthesis, chorismate => tryptophan (module M00023, complete in this genome)]
Step 1: Chorismate <=> Anthranilate. Chorismate + Ammonia <=> Anthranilate + Pyruvate + H2O (R00985, EC 4.1.3.27). Catalysed by anthranilate synthase component I: 124681571, 124705450; anthranilate synthase component II: 124673702. Alternatively: Chorismate + L-Glutamine <=> Anthranilate + Pyruvate + L-Glutamate (R00986, EC 4.1.3.27). Catalysed by anthranilate synthase component I: 124681571, 124705450; anthranilate synthase component II: 124673702.
Step 2: Anthranilate <=> N-(5-Phospho-D-ribosyl)anthranilate. N-(5-Phospho-D-ribosyl)anthranilate + Diphosphate <=> Anthranilate + 5-Phospho-alpha-D-ribose 1-diphosphate (R01073, EC 2.4.2.18). Catalysed by anthranilate phosphoribosyltransferase: 124695088, 124701084.
Step 3: N-(5-Phospho-D-ribosyl)anthranilate <=> 1-(2-Carboxyphenylamino)-1-deoxy-D-ribulose 5-phosphate (R03509, EC 5.3.1.24). Catalysed by phosphoribosylanthranilate isomerase: 124683334, 124683501, 124687019, 124687029.
Step 4: 1-(2-Carboxyphenylamino)-1-deoxy-D-ribulose 5-phosphate <=> Indoleglycerol phosphate. 1-(2-Carboxyphenylamino)-1-deoxy-D-ribulose 5-phosphate <=> Indoleglycerol phosphate + CO2 + H2O (R03508, EC 4.1.1.48). Catalysed by indole-3-glycerol phosphate synthase: 124650990, 124653014, 124662758, 124664727, 124675121, 124676732, 124699007, 124699076, 124699208.
Step 5: Indoleglycerol phosphate <=> L-Tryptophan. L-Serine + Indoleglycerol phosphate <=> L-Tryptophan + D-Glyceraldehyde 3-phosphate + H2O (R02722, EC 4.2.1.20). Catalysed by tryptophan synthase alpha chain: 124676734, 124700270, 124704551; tryptophan synthase beta chain: 124690004; tryptophan synthase beta chain: 124683966, 124696334.

[Pyrimidine degradation, uracil => beta-alanine, thymine => 3-aminoisobutanoate (module M00046, complete in this genome)]
Step 1: Uracil <=> 5,6-Dihydrouracil. 5,6-Dihydrouracil + NADP+ <=> Uracil + NADPH + H+ (R00978, EC 1.3.1.2). Catalysed by dihydropyrimidine dehydrogenase (NADP+): 124693084.
Step 2: 5,6-Dihydrouracil <=> 3-Ureidopropionate. 5,6-Dihydrouracil + H2O <=> 3-Ureidopropionate (R02269, EC 3.5.2.2). Catalysed by dihydropyrimidinase: 124662920.
Step 3: 3-Ureidopropionate <=> beta-Alanine. 3-Ureidopropionate + H2O <=> beta-Alanine + CO2 + Ammonia (R00905, EC 3.5.1.6). Catalysed by beta-ureidopropionase: 124677047.
Step 4: New starting compound: Thymine <=> (R)-5,6-Dihydrothymine. (R)-5,6-Dihydrothymine + NADP+ <=> Thymine + NADPH + H+ (R01415, EC 1.3.1.2). Catalysed by dihydropyrimidine dehydrogenase (NADP+): 124693084.
Step 5: (R)-5,6-Dihydrothymine <=> (R)-3-Ureidoisobutyrate. (R)-5,6-Dihydrothymine + H2O <=> (R)-3-Ureidoisobutyrate (R03055, EC 3.5.2.2). Catalysed by dihydropyrimidinase: 124662920.
Step 6: (R)-3-Ureidoisobutyrate <=> (R)-3-Amino-2-methylpropanoate. (R)-3-Ureidoisobutyrate + H2O <=> (R)-3-Amino-2-methylpropanoate + CO2 + Ammonia (R04666, EC 3.5.1.6). Catalysed by beta-ureidopropionase: 124677047.

[Glyoxylate cycle (module M00012, complete in this genome)]
Step 1: Acetyl-CoA + Oxaloacetate <=> Citrate. Reaction R00351 (124691920, 124692000, 124692098, 124692101), as in step 1 of module M00009.
Step 2: Citrate <=> cis-Aconitate. Reaction R01325 (124676529, 124688961, 124701365, 124701392), as in step 2 of module M00009.
Step 3: cis-Aconitate <=> Isocitrate. Reaction R01900 (124676529, 124688961, 124701365, 124701392), as in step 2 of module M00009.
Step 4: Isocitrate <=> Glyoxylate. Isocitrate <=> Succinate + Glyoxylate (R00479, EC 4.1.3.1). Catalysed by isocitrate/methylisocitrate lyase: 124669303.
Step 5: Acetyl-CoA + Glyoxylate <=> (S)-Malate. (S)-Malate + CoA <=> Acetyl-CoA + H2O + Glyoxylate (R00472, EC 2.3.3.9). Catalysed by malate synthase: 124674204, 124675059.
Step 6: (S)-Malate <=> Oxaloacetate. Reaction R00342 (124674218, 124676183, 124705569, 124652233, 124652279, 124660575, 124682611, 124682638, 124704425, 124706054, 124707041), as in step 10 of module M00009.

[C4-dicarboxylic acid cycle, NAD - malic enzyme type (module M00171, complete in this genome)]
Step 1: Phosphoenolpyruvate <=> Oxaloacetate. Orthophosphate + Oxaloacetate <=> H2O + Phosphoenolpyruvate + CO2 (R00345, EC 4.1.1.31). Catalysed by phosphoenolpyruvate carboxylase: 124653768, 124658089, 124658931, 124659281, 124660494, 124661280, 124664571, 124691492, 124692117, 124692779.
Step 2: Oxaloacetate <=> L-Aspartate. L-Aspartate + 2-Oxoglutarate <=> Oxaloacetate + L-Glutamate (R00355, EC 2.6.1.1). Catalysed by aspartate aminotransferase, chloroplastic: 124693383; aspartate aminotransferase, cytoplasmic: 124660357; aspartate aminotransferase, mitochondrial: 124686911, 124693416, 124693425.
Step 3: L-Aspartate <=> Oxaloacetate. Reaction R00355 (124693383, 124660357, 124686911, 124693416, 124693425), as in step 2 of module M00171.
Step 4: Oxaloacetate <=> (S)-Malate. Reaction R00342 (124674218, 124676183, 124705569, 124652233, 124652279, 124660575, 124682611, 124682638, 124704425, 124706054, 124707041), as in step 10 of module M00009.
Step 5: (S)-Malate <=> Pyruvate. (S)-Malate + NAD+ <=> Pyruvate + CO2 + NADH + H+ (R00214, EC 1.1.1.39). Catalysed by malate dehydrogenase (decarboxylating): 124678239, 124681455, 124708745.
Step 6: Pyruvate <=> L-Alanine. L-Alanine + 2-Oxoglutarate <=> Pyruvate + L-Glutamate (R00258, EC 2.6.1.2). Catalysed by alanine transaminase: 124648962, 124648964, 124650275, 124655221, 124655279, 124655296, 124655339, 124673961; glutamate--glyoxylate aminotransferase: 124673839, 124674655.
Step 7: L-Alanine <=> Pyruvate. Reaction R00258 (124648962, 124648964, 124650275, 124655221, 124655279, 124655296, 124655339, 124673961, 124673839, 124674655), as in step 6 of module M00171.
Step 8: Pyruvate <=> Phosphoenolpyruvate. ATP + Pyruvate + Orthophosphate <=> AMP + Phosphoenolpyruvate + Diphosphate (R00206, EC 2.7.9.1). Catalysed by pyruvate, orthophosphate dikinase: 124706551, 124707823.

[Pyrimidine deoxyribonucleotide biosynthesis, UDP => dTTP (module M00938, complete in this genome)]
Step 1: UDP <=> dUDP. Reaction R02018 (124669991, 124681805, 124688827, 124688835, 124673029, 124675296, 124678627), as in step 7 of module M00053.
Step 2: dUDP <=> dUTP. Reaction R02331 (124648080, 124652387, 124654352, 124670324, 124708896), as in step 8 of module M00053.
Step 3: dUTP <=> dUMP. dUTP + H2O <=> dUMP + Diphosphate (R02100, EC 3.6.1.23). Catalysed by dUTP diphosphatase: 124655600, 124655835, 124699975, 124700049.
Step 4: dUMP <=> dTMP. dUMP + 5,10-Methylenetetrahydrofolate <=> Dihydrofolate + dTMP (R02101, EC 2.1.1.45). Catalysed by dihydrofolate reductase / thymidylate synthase: 124651986, 124653628, 124669467, 124672258, 124686829, 124686834.
Step 5: dTMP <=> dTDP. ATP + dTMP <=> ADP + dTDP (R02094, EC 2.7.4.9). Catalysed by dTMP kinase: 124673511, 124673512.
Step 6: dTDP <=> dTTP. ATP + dTDP <=> ADP + dTTP (R02093, EC 2.7.4.6). Catalysed by nucleoside-diphosphate kinase: 124648080, 124652387, 124654352, 124670324, 124708896.

[Thiamine biosynthesis, plants, AIR (+ NAD+) => TMP/thiamine/TPP (module M00897, complete in this genome)]
Step 1: Glycine + NAD+ <=> ADP-5-ethyl-4-methylthiazole-2-carboxylate. NAD+ + Glycine + [Protein]-L-cysteine <=> ADP-5-ethyl-4-methylthiazole-2-carboxylate + Nicotinamide + [Protein]-dehydroalanine + 3 H2O (R10685, EC 2.4.2.60). Catalysed by cysteine-dependent adenosine diphosphate thiazole synthase: 124669313, 124679092, 124689497, 124695681.
Step 2: ADP-5-ethyl-4-methylthiazole-2-carboxylate <=> 2-(2-Carboxy-4-methylthiazol-5-yl)ethyl phosphate. Reaction R10711. No gene is listed for this step.
Step 3: New starting compound: Aminoimidazole ribotide <=> 4-Amino-2-methyl-5-(phosphooxymethyl)pyrimidine. Aminoimidazole ribotide + S-Adenosyl-L-methionine <=> 4-Amino-2-methyl-5-(phosphooxymethyl)pyrimidine + 5'-Deoxyadenosine + L-Methionine + Formate + CO (R03472, EC 4.1.99.17). Catalysed by phosphomethylpyrimidine synthase: 124680319, 124703831.
Step 4: 4-Amino-2-methyl-5-(phosphooxymethyl)pyrimidine <=> 4-Amino-5-hydroxymethyl-2-methylpyrimidine diphosphate. ATP + 4-Amino-2-methyl-5-(phosphooxymethyl)pyrimidine <=> ADP + 4-Amino-5-hydroxymethyl-2-methylpyrimidine diphosphate (R04509, EC 2.7.4.7). Catalysed by hydroxymethylpyrimidine kinase / phosphomethylpyrimidine kinase / thiamine-phosphate diphosphorylase: 124652811, 124656204.
Step 5: 4-Amino-5-hydroxymethyl-2-methylpyrimidine diphosphate + 2-(2-Carboxy-4-methylthiazol-5-yl)ethyl phosphate <=> Thiamin monophosphate. 4-Amino-5-hydroxymethyl-2-methylpyrimidine diphosphate + 2-(2-Carboxy-4-methylthiazol-5-yl)ethyl phosphate <=> Thiamin monophosphate + Diphosphate + CO2 (R10712, EC 2.5.1.3). Catalysed by hydroxymethylpyrimidine kinase / phosphomethylpyrimidine kinase / thiamine-phosphate diphosphorylase: 124652811, 124656204.
Step 6: Thiamin monophosphate <=> Thiamine. Thiamin monophosphate + H2O <=> Thiamine + Orthophosphate (R02135, EC 3.1.3.100). Catalysed by ribosome biogenesis GTPase / thiamine phosphate phosphatase: 124672183, 124675261; thiamine phosphate phosphatase / amino-HMP aminohydrolase: 124651038, 124651358.
Step 7: Thiamine <=> Thiamin diphosphate. ATP + Thiamine <=> AMP + Thiamin diphosphate (R00619, EC 2.7.6.2). Catalysed by thiamine pyrophosphokinase: 124661161, 124662020, 124667614.

[Guanine ribonucleotide biosynthesis, IMP => GDP,GTP (module M00050, complete in this genome)]
Step 1: IMP <=> Xanthosine 5'-phosphate. IMP + NAD+ + H2O <=> Xanthosine 5'-phosphate + NADH + H+ (R01130, EC 1.1.1.205). Catalysed by IMP dehydrogenase: 124680477, 124704448.
Step 2: Xanthosine 5'-phosphate <=> GMP. ATP + Xanthosine 5'-phosphate + Ammonia <=> AMP + Diphosphate + GMP (R01230, EC 6.3.5.2). Catalysed by GMP synthase (glutamine-hydrolysing): 124685319. Alternatively: ATP + Xanthosine 5'-phosphate + L-Glutamine + H2O <=> AMP + Diphosphate + GMP + L-Glutamate (R01231, EC 6.3.5.2). Catalysed by GMP synthase (glutamine-hydrolysing): 124685319.
Step 3: GMP <=> GDP. ATP + GMP <=> ADP + GDP (R00332, EC 2.7.4.8). Catalysed by guanylate kinase: 124652742, 124655055, 124672698, 124682073, 124703045, 124703047.
Step 4: GDP <=> GTP. ATP + GDP <=> ADP + GTP (R00330, EC 2.7.4.6). Catalysed by nucleoside-diphosphate kinase: 124648080, 124652387, 124654352, 124670324, 124708896.

[Pyrimidine ribonucleotide biosynthesis, UMP => UDP/UTP,CDP/CTP (module M00052, complete in this genome)]
Step 1: UMP <=> UDP. ATP + UMP <=> ADP + UDP (R00158, EC 2.7.4.14, 2.7.4.22). Catalysed by uridylate kinase: 124662110, 124662232; UMP-CMP kinase: 124660992, 124665642, 124671229, 124671524, 124671539, 124673808, 124674970, 124675124, 124676487.
Step 2: UDP <=> UTP. ATP + UDP <=> ADP + UTP (R00156, EC 2.7.4.6). Catalysed by nucleoside-diphosphate kinase: 124648080, 124652387, 124654352, 124670324, 124708896.
Step 3: UTP <=> CTP. ATP + UTP + Ammonia <=> ADP + Orthophosphate + CTP (R00571, EC 6.3.4.2). Catalysed by CTP synthase: 124649432, 124651223, 124652214, 124660484, 124667499, 124702856, 124706956, 124706967, 124707069. Alternatively: ATP + UTP + L-Glutamine + H2O <=> ADP + Orthophosphate + CTP + L-Glutamate (R00573, EC 6.3.4.2). Catalysed by CTP synthase: 124649432, 124651223, 124652214, 124660484, 124667499, 124702856, 124706956, 124706967, 124707069.
Step 4: CTP <=> CDP. ATP + CDP <=> ADP + CTP (R00570, EC 2.7.4.6). Catalysed by nucleoside-diphosphate kinase: 124648080, 124652387, 124654352, 124670324, 124708896.

[Tyrosine degradation, tyrosine => homogentisate (module M00044, complete in this genome)]
Step 1: L-Tyrosine <=> 3-(4-Hydroxyphenyl)pyruvate. L-Tyrosine + 2-Oxoglutarate <=> 3-(4-Hydroxyphenyl)pyruvate + L-Glutamate (R00734, EC 2.6.1.1, 2.6.1.5, 2.6.1.9). Catalysed by aspartate aminotransferase, chloroplastic: 124693383; tyrosine aminotransferase: 124664043, 124685390, 124685425, 124688665, 124693351, 124698943, 124702608, 124703070; histidinol-phosphate aminotransferase: 124692969; aspartate aminotransferase, cytoplasmic: 124660357; aspartate aminotransferase, mitochondrial: 124686911, 124693416, 124693425; bifunctional aspartate aminotransferase and glutamate/aspartate-prephenate aminotransferase: 124707469.
Step 2: 3-(4-Hydroxyphenyl)pyruvate <=> Homogentisate. 3-(4-Hydroxyphenyl)pyruvate + Oxygen <=> Homogentisate + CO2 (R02521, EC 1.13.11.27). Catalysed by 4-hydroxyphenylpyruvate dioxygenase: 124671014, 124671051, 124671076, 124686481, 124691187, 124704373, 124704540.
Step 3: Homogentisate <=> 4-Maleylacetoacetate. Homogentisate + Oxygen <=> 4-Maleylacetoacetate (R02519, EC 1.13.11.5). Catalysed by homogentisate 1,2-dioxygenase: 124684969, 124684982.
Step 4: 4-Maleylacetoacetate <=> 4-Fumarylacetoacetate (R03181, EC 5.2.1.2). Catalysed by maleylacetoacetate isomerase: 124651400, 124651402, 124653973, 124686910, 124687332.
Step 5: 4-Fumarylacetoacetate <=> Acetoacetate + Fumarate. Acetoacetate + Fumarate <=> 4-Fumarylacetoacetate + H2O (R01364, EC 3.7.1.2). Catalysed by fumarylacetoacetase: 124691995.

[Pentose phosphate pathway, non-oxidative phase, fructose-6P => ribose-5P (module M00007, complete in this genome)]
Step 1: D-Fructose 6-phosphate + D-Glyceraldehyde 3-phosphate <=> D-Erythrose 4-phosphate + D-Xylulose 5-phosphate (R01067, EC 2.2.1.1). Catalysed by transketolase: 124677819, 124684992, 124685019, 124699583.
Step 2: D-Erythrose 4-phosphate + D-Fructose 6-phosphate <=> Sedoheptulose 7-phosphate + D-Glyceraldehyde 3-phosphate. Sedoheptulose 7-phosphate + D-Glyceraldehyde 3-phosphate <=> D-Erythrose 4-phosphate + D-Fructose 6-phosphate (R08575, EC 2.2.1.2). Catalysed by transaldolase: 124664362, 124665883, 124687112.
Step 3: Sedoheptulose 7-phosphate + D-Glyceraldehyde 3-phosphate <=> D-Ribose 5-phosphate + D-Xylulose 5-phosphate (R01641, EC 2.2.1.1). Catalysed by transketolase: 124677819, 124684992, 124685019, 124699583.
Step 4: D-Xylulose 5-phosphate <=> D-Ribulose 5-phosphate. D-Ribulose 5-phosphate <=> D-Xylulose 5-phosphate (R01529, EC 5.1.3.1). Catalysed by ribulose-phosphate 3-epimerase: 124651417, 124652074, 124701541.
Step 5: D-Ribulose 5-phosphate <=> D-Ribose 5-phosphate. D-Ribose 5-phosphate <=> D-Ribulose 5-phosphate (R01056, EC 5.3.1.6). Catalysed by ribose 5-phosphate isomerase A: 124670484, 124674999, 124678408, 124702824, 124704451.

[Biotin biosynthesis, pimeloyl-ACP/CoA => biotin (module M00123, complete in this genome)]
Step 1: Pimeloyl-[acyl-carrier protein] <=> 8-Amino-7-oxononanoate. Pimeloyl-[acyl-carrier protein] + L-Alanine <=> 8-Amino-7-oxononanoate + Acyl-carrier protein + CO2 (R10124, EC 2.3.1.47). Catalysed by 8-amino-7-oxononanoate synthase: 124706230.
Step 2: New starting compound: Pimeloyl-CoA <=> 8-Amino-7-oxononanoate. Pimeloyl-CoA + L-Alanine <=> 8-Amino-7-oxononanoate + CoA + CO2 (R03210, EC 2.3.1.47). Catalysed by 8-amino-7-oxononanoate synthase: 124706230.
Step 3: 8-Amino-7-oxononanoate <=> 7,8-Diaminononanoate. S-Adenosyl-L-methionine + 8-Amino-7-oxononanoate <=> S-Adenosyl-4-methylthio-2-oxobutanoate + 7,8-Diaminononanoate (R03231, EC 2.6.1.62). Catalysed by bifunctional dethiobiotin synthetase / spermidine---8-amino-7-oxononanoate transaminase: 124686122.
Step 4: 7,8-Diaminononanoate <=> Dethiobiotin. ATP + 7,8-Diaminononanoate + CO2 <=> ADP + Orthophosphate + Dethiobiotin (R03182, EC 6.3.3.3). Catalysed by bifunctional dethiobiotin synthetase / spermidine---8-amino-7-oxononanoate transaminase: 124686122.
Step 5: Dethiobiotin <=> Biotin. Dethiobiotin + Sulfur donor + 2 S-Adenosyl-L-methionine + 2 e- + 2 H+ <=> Biotin + 2 L-Methionine + 2 5'-Deoxyadenosine (R01078, EC 2.8.1.6). Catalysed by biotin synthase: 124646697.

[Glycogen biosynthesis, glucose-1P => glycogen/starch (module M00854, complete in this genome)]
Step 1: D-Glucose 1-phosphate <=> UDP-glucose. UTP + D-Glucose 1-phosphate <=> Diphosphate + UDP-glucose (R00289, EC 2.7.7.9). Catalysed by UTP--glucose-1-phosphate uridylyltransferase: 124691605; UTP---glucose-1-phosphate uridylyltransferase: 124647260, 124648716.
Step 2: UDP-glucose <=> Amylose. UDP-glucose + Amylose <=> UDP + Amylose (R00292, EC 2.4.1.242). Catalysed by granule-bound starch synthase: 124668193.
Step 3: From the substrate of step 1: D-Glucose 1-phosphate <=> ADP-glucose. ATP + D-Glucose 1-phosphate <=> Diphosphate + ADP-glucose (R00948, EC 2.7.7.27). Catalysed by glucose-1-phosphate adenylyltransferase: 124704210, 124704228.
Step 4: ADP-glucose <=> Amylose. ADP-glucose + Amylose <=> ADP + Amylose (R02421, EC 2.4.1.21, 2.4.1.242). Catalysed by starch synthase: 124675994, 124688989, 124693175; granule-bound starch synthase: 124668193.
Step 5: Amylose <=> Starch (R02110, EC 2.4.1.18). Catalysed by 1,4-alpha-glucan branching enzyme: 124692224.

[Molybdenum cofactor biosynthesis, GTP => molybdenum cofactor (module M00880, complete in this genome)]
Step 1: GTP <=> (8S)-3',8-Cyclo-7,8-dihydroguanosine 5'-triphosphate. GTP + S-Adenosyl-L-methionine + Reduced acceptor <=> (8S)-3',8-Cyclo-7,8-dihydroguanosine 5'-triphosphate + 5'-Deoxyadenosine + L-Methionine + Acceptor (R09394, EC 4.1.99.22). Catalysed by GTP 3',8-cyclase: 124692865.
Step 2: (8S)-3',8-Cyclo-7,8-dihydroguanosine 5'-triphosphate <=> Precursor Z. (8S)-3',8-Cyclo-7,8-dihydroguanosine 5'-triphosphate + H2O <=> Precursor Z + Diphosphate (R11372, EC 4.6.1.17). Catalysed by cyclic pyranopterin monophosphate synthase: 124676793, 124677646.
Step 3: Precursor Z <=> Molybdopterin. Precursor Z + 2 Thiocarboxy-[sulfur-carrier protein] <=> Molybdopterin + 2 Sulfur-carrier protein (R09395, EC 2.8.1.12). Catalysed by molybdopterin synthase catalytic subunit: 124655361, 124655516.
Step 4: Molybdopterin <=> Adenylated molybdopterin. ATP + Molybdopterin <=> Diphosphate + Adenylated molybdopterin (R09726, EC 2.7.7.75). Catalysed by gephyrin: 124673575, 124674431.
Step 5: Adenylated molybdopterin <=> Molybdoenzyme molybdenum cofactor. Adenylated molybdopterin + Molybdate <=> Molybdoenzyme molybdenum cofactor + AMP + H2O (R09735, EC 2.10.1.1). Catalysed by gephyrin: 124673575, 124674431.
